Model Exported from COBRA Toolbox (emilpaulitz/PCM): Lightreactions (part 7 of 41)
Organism: an organism or community that the file does not name
1302 reactions and 102 genes.

- Adenosine 5-diphosphate [chloroplast] + Orthophosphate [chloroplast] + 4 H+, proton [thylakoidLumen] + 0.032 prot_G01581 [chloroplast] + 0.00463818 prot_G01605 [chloroplast] + 0.00481268 prot_G01700 [chloroplast] + 0.0328775 prot_G01704 [chloroplast] + 0.0162728 prot_G01708 [chloroplast] + 0.0149979 prot_P56759 [chloroplast] → H2O, water [chloroplast] + Adenosine 5-triphosphate [chloroplast] + 3 H+, proton [chloroplast]. ATPase (EC 3.6.3.14), encoded by ATZin9_CG10150 and ATZin9_CG10490 and ATZin9_CG10600 and ATZin9_CG11110 and ATZin9_CG11120 and AtCg00130.
- H2O, water [chloroplast] + Adenosine 5-triphosphate [chloroplast] + 3 H+, proton [chloroplast] + 0.032 prot_G01581 [chloroplast] + 0.00463818 prot_G01605 [chloroplast] + 0.00481268 prot_G01700 [chloroplast] + 0.0328775 prot_G01704 [chloroplast] + 0.0162728 prot_G01708 [chloroplast] + 0.0149979 prot_P56759 [chloroplast] → Adenosine 5-diphosphate [chloroplast] + Orthophosphate [chloroplast] + 4 H+, proton [thylakoidLumen]. ATPase (reversible) (EC 3.6.3.14), encoded by ATZin9_CG10150 and ATZin9_CG10490 and ATZin9_CG10600 and ATZin9_CG11110 and ATZin9_CG11120 and AtCg00130.
- Adenosine 5-diphosphate [chloroplast] + Orthophosphate [chloroplast] + 4 H+, proton [thylakoidLumen] + 0.032 prot_G01588 [chloroplast] + 0.00463818 prot_G01605 [chloroplast] + 0.00481268 prot_G01693 [chloroplast] + 0.0328775 prot_G01704 [chloroplast] + 0.0162728 prot_G01708 [chloroplast] + 0.0149979 prot_P56759 [chloroplast] → H2O, water [chloroplast] + Adenosine 5-triphosphate [chloroplast] + 3 H+, proton [chloroplast]. ATPase (EC 3.6.3.14), encoded by ATZin9_CG10150 and ATZin9_CG10480 and ATZin9_CG10610 and ATZin9_CG11110 and ATZin9_CG11120 and AtCg00130.
- H2O, water [chloroplast] + Adenosine 5-triphosphate [chloroplast] + 3 H+, proton [chloroplast] + 0.032 prot_G01588 [chloroplast] + 0.00463818 prot_G01605 [chloroplast] + 0.00481268 prot_G01693 [chloroplast] + 0.0328775 prot_G01704 [chloroplast] + 0.0162728 prot_G01708 [chloroplast] + 0.0149979 prot_P56759 [chloroplast] → Adenosine 5-diphosphate [chloroplast] + Orthophosphate [chloroplast] + 4 H+, proton [thylakoidLumen]. ATPase (reversible) (EC 3.6.3.14), encoded by ATZin9_CG10150 and ATZin9_CG10480 and ATZin9_CG10610 and ATZin9_CG11110 and ATZin9_CG11120 and AtCg00130.
- Adenosine 5-diphosphate [chloroplast] + Orthophosphate [chloroplast] + 4 H+, proton [thylakoidLumen] + 0.0162728 prot_G01564 [chloroplast] + 0.032 prot_G01581 [chloroplast] + 0.00481268 prot_G01587 [chloroplast] + 0.0328775 prot_G01597 [chloroplast] + 0.00463818 prot_G01605 [chloroplast] + 0.0149979 prot_P56759 [chloroplast] → H2O, water [chloroplast] + Adenosine 5-triphosphate [chloroplast] + 3 H+, proton [chloroplast]. ATPase (EC 3.6.3.14), encoded by ATZin9_CG10060 and ATZin9_CG10490 and ATZin9_CG10660 and ATZin9_CG11120 and ATZin9_CG11130 and AtCg00130.
- H2O, water [chloroplast] + Adenosine 5-triphosphate [chloroplast] + 3 H+, proton [chloroplast] + 0.0162728 prot_G01564 [chloroplast] + 0.032 prot_G01581 [chloroplast] + 0.00481268 prot_G01587 [chloroplast] + 0.0328775 prot_G01597 [chloroplast] + 0.00463818 prot_G01605 [chloroplast] + 0.0149979 prot_P56759 [chloroplast] → Adenosine 5-diphosphate [chloroplast] + Orthophosphate [chloroplast] + 4 H+, proton [thylakoidLumen]. ATPase (reversible) (EC 3.6.3.14), encoded by ATZin9_CG10060 and ATZin9_CG10490 and ATZin9_CG10660 and ATZin9_CG11120 and ATZin9_CG11130 and AtCg00130.
- Adenosine 5-diphosphate [chloroplast] + Orthophosphate [chloroplast] + 4 H+, proton [thylakoidLumen] + 0.0162728 prot_G01564 [chloroplast] + 0.0328775 prot_G01597 [chloroplast] + 0.00463818 prot_G01605 [chloroplast] + 0.00481268 prot_G01693 [chloroplast] + 0.032 prot_G01696 [chloroplast] + 0.0149979 prot_P56759 [chloroplast] → H2O, water [chloroplast] + Adenosine 5-triphosphate [chloroplast] + 3 H+, proton [chloroplast]. ATPase (EC 3.6.3.14), encoded by ATZin9_CG10060 and ATZin9_CG10480 and ATZin9_CG10670 and ATZin9_CG11120 and ATZin9_CG11130 and AtCg00130.
- H2O, water [chloroplast] + Adenosine 5-triphosphate [chloroplast] + 3 H+, proton [chloroplast] + 0.0162728 prot_G01564 [chloroplast] + 0.0328775 prot_G01597 [chloroplast] + 0.00463818 prot_G01605 [chloroplast] + 0.00481268 prot_G01693 [chloroplast] + 0.032 prot_G01696 [chloroplast] + 0.0149979 prot_P56759 [chloroplast] → Adenosine 5-diphosphate [chloroplast] + Orthophosphate [chloroplast] + 4 H+, proton [thylakoidLumen]. ATPase (reversible) (EC 3.6.3.14), encoded by ATZin9_CG10060 and ATZin9_CG10480 and ATZin9_CG10670 and ATZin9_CG11120 and ATZin9_CG11130 and AtCg00130.
- Adenosine 5-diphosphate [chloroplast] + Orthophosphate [chloroplast] + 4 H+, proton [thylakoidLumen] + 0.032 prot_G01581 [chloroplast] + 0.00481268 prot_G01587 [chloroplast] + 0.00463818 prot_G01605 [chloroplast] + 0.0328775 prot_G01612 [chloroplast] + 0.0162728 prot_G01708 [chloroplast] + 0.0149979 prot_P56759 [chloroplast] → H2O, water [chloroplast] + Adenosine 5-triphosphate [chloroplast] + 3 H+, proton [chloroplast]. ATPase (EC 3.6.3.14), encoded by ATZin9_CG10050 and ATZin9_CG10490 and ATZin9_CG10660 and ATZin9_CG11110 and ATZin9_CG11120 and AtCg00130.
- H2O, water [chloroplast] + Adenosine 5-triphosphate [chloroplast] + 3 H+, proton [chloroplast] + 0.032 prot_G01581 [chloroplast] + 0.00481268 prot_G01587 [chloroplast] + 0.00463818 prot_G01605 [chloroplast] + 0.0328775 prot_G01612 [chloroplast] + 0.0162728 prot_G01708 [chloroplast] + 0.0149979 prot_P56759 [chloroplast] → Adenosine 5-diphosphate [chloroplast] + Orthophosphate [chloroplast] + 4 H+, proton [thylakoidLumen]. ATPase (reversible) (EC 3.6.3.14), encoded by ATZin9_CG10050 and ATZin9_CG10490 and ATZin9_CG10660 and ATZin9_CG11110 and ATZin9_CG11120 and AtCg00130.
- Adenosine 5-diphosphate [chloroplast] + Orthophosphate [chloroplast] + 4 H+, proton [thylakoidLumen] + 0.032 prot_G01581 [chloroplast] + 0.0328775 prot_G01597 [chloroplast] + 0.00463818 prot_G01605 [chloroplast] + 0.00481268 prot_G01659 [chloroplast] + 0.0162728 prot_G01708 [chloroplast] + 0.0149979 prot_P56759 [chloroplast] → H2O, water [chloroplast] + Adenosine 5-triphosphate [chloroplast] + 3 H+, proton [chloroplast]. ATPase (EC 3.6.3.14), encoded by ATZin9_CG10490 and ATZin9_CG10730 and ATZin9_CG11110 and ATZin9_CG11120 and ATZin9_CG11130 and AtCg00130.
- H2O, water [chloroplast] + Adenosine 5-triphosphate [chloroplast] + 3 H+, proton [chloroplast] + 0.032 prot_G01581 [chloroplast] + 0.0328775 prot_G01597 [chloroplast] + 0.00463818 prot_G01605 [chloroplast] + 0.00481268 prot_G01659 [chloroplast] + 0.0162728 prot_G01708 [chloroplast] + 0.0149979 prot_P56759 [chloroplast] → Adenosine 5-diphosphate [chloroplast] + Orthophosphate [chloroplast] + 4 H+, proton [thylakoidLumen]. ATPase (reversible) (EC 3.6.3.14), encoded by ATZin9_CG10490 and ATZin9_CG10730 and ATZin9_CG11110 and ATZin9_CG11120 and ATZin9_CG11130 and AtCg00130.
- Adenosine 5-diphosphate [chloroplast] + Orthophosphate [chloroplast] + 4 H+, proton [thylakoidLumen] + 0.00463818 prot_G01605 [chloroplast] + 0.0328775 prot_G01612 [chloroplast] + 0.00481268 prot_G01693 [chloroplast] + 0.032 prot_G01696 [chloroplast] + 0.0162728 prot_G01708 [chloroplast] + 0.0149979 prot_P56759 [chloroplast] → H2O, water [chloroplast] + Adenosine 5-triphosphate [chloroplast] + 3 H+, proton [chloroplast]. ATPase (EC 3.6.3.14), encoded by ATZin9_CG10050 and ATZin9_CG10480 and ATZin9_CG10670 and ATZin9_CG11110 and ATZin9_CG11120 and AtCg00130.
- H2O, water [chloroplast] + Adenosine 5-triphosphate [chloroplast] + 3 H+, proton [chloroplast] + 0.00463818 prot_G01605 [chloroplast] + 0.0328775 prot_G01612 [chloroplast] + 0.00481268 prot_G01693 [chloroplast] + 0.032 prot_G01696 [chloroplast] + 0.0162728 prot_G01708 [chloroplast] + 0.0149979 prot_P56759 [chloroplast] → Adenosine 5-diphosphate [chloroplast] + Orthophosphate [chloroplast] + 4 H+, proton [thylakoidLumen]. ATPase (reversible) (EC 3.6.3.14), encoded by ATZin9_CG10050 and ATZin9_CG10480 and ATZin9_CG10670 and ATZin9_CG11110 and ATZin9_CG11120 and AtCg00130.
- Adenosine 5-diphosphate [chloroplast] + Orthophosphate [chloroplast] + 4 H+, proton [thylakoidLumen] + 0.0328775 prot_G01597 [chloroplast] + 0.00463818 prot_G01605 [chloroplast] + 0.00481268 prot_G01659 [chloroplast] + 0.0162728 prot_G01661 [chloroplast] + 0.032 prot_G01691 [chloroplast] + 0.0149979 prot_P56759 [chloroplast] → H2O, water [chloroplast] + Adenosine 5-triphosphate [chloroplast] + 3 H+, proton [chloroplast]. ATPase (EC 3.6.3.14), encoded by ATZin9_CG10160 and ATZin9_CG10270 and ATZin9_CG10730 and ATZin9_CG11120 and ATZin9_CG11130 and AtCg00130.
- H2O, water [chloroplast] + Adenosine 5-triphosphate [chloroplast] + 3 H+, proton [chloroplast] + 0.0328775 prot_G01597 [chloroplast] + 0.00463818 prot_G01605 [chloroplast] + 0.00481268 prot_G01659 [chloroplast] + 0.0162728 prot_G01661 [chloroplast] + 0.032 prot_G01691 [chloroplast] + 0.0149979 prot_P56759 [chloroplast] → Adenosine 5-diphosphate [chloroplast] + Orthophosphate [chloroplast] + 4 H+, proton [thylakoidLumen]. ATPase (reversible) (EC 3.6.3.14), encoded by ATZin9_CG10160 and ATZin9_CG10270 and ATZin9_CG10730 and ATZin9_CG11120 and ATZin9_CG11130 and AtCg00130.
- Adenosine 5-diphosphate [chloroplast] + Orthophosphate [chloroplast] + 4 H+, proton [thylakoidLumen] + 0.00481268 prot_G01576 [chloroplast] + 0.0328775 prot_G01597 [chloroplast] + 0.00463818 prot_G01605 [chloroplast] + 0.0162728 prot_G01661 [chloroplast] + 0.032 prot_G01712 [chloroplast] + 0.0149979 prot_P56759 [chloroplast] → H2O, water [chloroplast] + Adenosine 5-triphosphate [chloroplast] + 3 H+, proton [chloroplast]. ATPase (EC 3.6.3.14), encoded by ATZin9_CG10160 and ATZin9_CG10260 and ATZin9_CG10740 and ATZin9_CG11120 and ATZin9_CG11130 and AtCg00130.
- H2O, water [chloroplast] + Adenosine 5-triphosphate [chloroplast] + 3 H+, proton [chloroplast] + 0.00481268 prot_G01576 [chloroplast] + 0.0328775 prot_G01597 [chloroplast] + 0.00463818 prot_G01605 [chloroplast] + 0.0162728 prot_G01661 [chloroplast] + 0.032 prot_G01712 [chloroplast] + 0.0149979 prot_P56759 [chloroplast] → Adenosine 5-diphosphate [chloroplast] + Orthophosphate [chloroplast] + 4 H+, proton [thylakoidLumen]. ATPase (reversible) (EC 3.6.3.14), encoded by ATZin9_CG10160 and ATZin9_CG10260 and ATZin9_CG10740 and ATZin9_CG11120 and ATZin9_CG11130 and AtCg00130.
- Adenosine 5-diphosphate [chloroplast] + Orthophosphate [chloroplast] + 4 H+, proton [thylakoidLumen] + 0.0162728 prot_G01564 [chloroplast] + 0.032 prot_G01581 [chloroplast] + 0.0328775 prot_G01597 [chloroplast] + 0.00463818 prot_G01605 [chloroplast] + 0.00481268 prot_G01700 [chloroplast] + 0.0149979 prot_P56759 [chloroplast] → H2O, water [chloroplast] + Adenosine 5-triphosphate [chloroplast] + 3 H+, proton [chloroplast]. ATPase (EC 3.6.3.14), encoded by ATZin9_CG10060 and ATZin9_CG10490 and ATZin9_CG10600 and ATZin9_CG11120 and ATZin9_CG11130 and AtCg00130.
- H2O, water [chloroplast] + Adenosine 5-triphosphate [chloroplast] + 3 H+, proton [chloroplast] + 0.0162728 prot_G01564 [chloroplast] + 0.032 prot_G01581 [chloroplast] + 0.0328775 prot_G01597 [chloroplast] + 0.00463818 prot_G01605 [chloroplast] + 0.00481268 prot_G01700 [chloroplast] + 0.0149979 prot_P56759 [chloroplast] → Adenosine 5-diphosphate [chloroplast] + Orthophosphate [chloroplast] + 4 H+, proton [thylakoidLumen]. ATPase (reversible) (EC 3.6.3.14), encoded by ATZin9_CG10060 and ATZin9_CG10490 and ATZin9_CG10600 and ATZin9_CG11120 and ATZin9_CG11130 and AtCg00130.
- Adenosine 5-diphosphate [chloroplast] + Orthophosphate [chloroplast] + 4 H+, proton [thylakoidLumen] + 0.0162728 prot_G01564 [chloroplast] + 0.032 prot_G01588 [chloroplast] + 0.0328775 prot_G01597 [chloroplast] + 0.00463818 prot_G01605 [chloroplast] + 0.00481268 prot_G01693 [chloroplast] + 0.0149979 prot_P56759 [chloroplast] → H2O, water [chloroplast] + Adenosine 5-triphosphate [chloroplast] + 3 H+, proton [chloroplast]. ATPase (EC 3.6.3.14), encoded by ATZin9_CG10060 and ATZin9_CG10480 and ATZin9_CG10610 and ATZin9_CG11120 and ATZin9_CG11130 and AtCg00130.
- H2O, water [chloroplast] + Adenosine 5-triphosphate [chloroplast] + 3 H+, proton [chloroplast] + 0.0162728 prot_G01564 [chloroplast] + 0.032 prot_G01588 [chloroplast] + 0.0328775 prot_G01597 [chloroplast] + 0.00463818 prot_G01605 [chloroplast] + 0.00481268 prot_G01693 [chloroplast] + 0.0149979 prot_P56759 [chloroplast] → Adenosine 5-diphosphate [chloroplast] + Orthophosphate [chloroplast] + 4 H+, proton [thylakoidLumen]. ATPase (reversible) (EC 3.6.3.14), encoded by ATZin9_CG10060 and ATZin9_CG10480 and ATZin9_CG10610 and ATZin9_CG11120 and ATZin9_CG11130 and AtCg00130.
- Adenosine 5-diphosphate [chloroplast] + Orthophosphate [chloroplast] + 4 H+, proton [thylakoidLumen] + 0.032 prot_G01581 [chloroplast] + 0.0328775 prot_G01597 [chloroplast] + 0.00463818 prot_G01605 [chloroplast] + 0.0162728 prot_G01661 [chloroplast] + 0.00481268 prot_G01693 [chloroplast] + 0.0149979 prot_P56759 [chloroplast] → H2O, water [chloroplast] + Adenosine 5-triphosphate [chloroplast] + 3 H+, proton [chloroplast]. ATPase (EC 3.6.3.14), encoded by ATZin9_CG10160 and ATZin9_CG10480 and ATZin9_CG10490 and ATZin9_CG11120 and ATZin9_CG11130 and AtCg00130.
- H2O, water [chloroplast] + Adenosine 5-triphosphate [chloroplast] + 3 H+, proton [chloroplast] + 0.032 prot_G01581 [chloroplast] + 0.0328775 prot_G01597 [chloroplast] + 0.00463818 prot_G01605 [chloroplast] + 0.0162728 prot_G01661 [chloroplast] + 0.00481268 prot_G01693 [chloroplast] + 0.0149979 prot_P56759 [chloroplast] → Adenosine 5-diphosphate [chloroplast] + Orthophosphate [chloroplast] + 4 H+, proton [thylakoidLumen]. ATPase (reversible) (EC 3.6.3.14), encoded by ATZin9_CG10160 and ATZin9_CG10480 and ATZin9_CG10490 and ATZin9_CG11120 and ATZin9_CG11130 and AtCg00130.
- Adenosine 5-diphosphate [chloroplast] + Orthophosphate [chloroplast] + 4 H+, proton [thylakoidLumen] + 0.00463818 prot_G01605 [chloroplast] + 0.00481268 prot_G01659 [chloroplast] + 0.032 prot_G01691 [chloroplast] + 0.0328775 prot_G01704 [chloroplast] + 0.0162728 prot_G01708 [chloroplast] + 0.0149979 prot_P56759 [chloroplast] → H2O, water [chloroplast] + Adenosine 5-triphosphate [chloroplast] + 3 H+, proton [chloroplast]. ATPase (EC 3.6.3.14), encoded by ATZin9_CG10150 and ATZin9_CG10270 and ATZin9_CG10730 and ATZin9_CG11110 and ATZin9_CG11120 and AtCg00130.
- H2O, water [chloroplast] + Adenosine 5-triphosphate [chloroplast] + 3 H+, proton [chloroplast] + 0.00463818 prot_G01605 [chloroplast] + 0.00481268 prot_G01659 [chloroplast] + 0.032 prot_G01691 [chloroplast] + 0.0328775 prot_G01704 [chloroplast] + 0.0162728 prot_G01708 [chloroplast] + 0.0149979 prot_P56759 [chloroplast] → Adenosine 5-diphosphate [chloroplast] + Orthophosphate [chloroplast] + 4 H+, proton [thylakoidLumen]. ATPase (reversible) (EC 3.6.3.14), encoded by ATZin9_CG10150 and ATZin9_CG10270 and ATZin9_CG10730 and ATZin9_CG11110 and ATZin9_CG11120 and AtCg00130.
- Adenosine 5-diphosphate [chloroplast] + Orthophosphate [chloroplast] + 4 H+, proton [thylakoidLumen] + 0.00481268 prot_G01576 [chloroplast] + 0.00463818 prot_G01605 [chloroplast] + 0.0328775 prot_G01704 [chloroplast] + 0.0162728 prot_G01708 [chloroplast] + 0.032 prot_G01712 [chloroplast] + 0.0149979 prot_P56759 [chloroplast] → H2O, water [chloroplast] + Adenosine 5-triphosphate [chloroplast] + 3 H+, proton [chloroplast]. ATPase (EC 3.6.3.14), encoded by ATZin9_CG10150 and ATZin9_CG10260 and ATZin9_CG10740 and ATZin9_CG11110 and ATZin9_CG11120 and AtCg00130.
- H2O, water [chloroplast] + Adenosine 5-triphosphate [chloroplast] + 3 H+, proton [chloroplast] + 0.00481268 prot_G01576 [chloroplast] + 0.00463818 prot_G01605 [chloroplast] + 0.0328775 prot_G01704 [chloroplast] + 0.0162728 prot_G01708 [chloroplast] + 0.032 prot_G01712 [chloroplast] + 0.0149979 prot_P56759 [chloroplast] → Adenosine 5-diphosphate [chloroplast] + Orthophosphate [chloroplast] + 4 H+, proton [thylakoidLumen]. ATPase (reversible) (EC 3.6.3.14), encoded by ATZin9_CG10150 and ATZin9_CG10260 and ATZin9_CG10740 and ATZin9_CG11110 and ATZin9_CG11120 and AtCg00130.
- Adenosine 5-diphosphate [chloroplast] + Orthophosphate [chloroplast] + 4 H+, proton [thylakoidLumen] + 0.032 prot_G01581 [chloroplast] + 0.00463818 prot_G01605 [chloroplast] + 0.0328775 prot_G01612 [chloroplast] + 0.00481268 prot_G01700 [chloroplast] + 0.0162728 prot_G01708 [chloroplast] + 0.0149979 prot_P56759 [chloroplast] → H2O, water [chloroplast] + Adenosine 5-triphosphate [chloroplast] + 3 H+, proton [chloroplast]. ATPase (EC 3.6.3.14), encoded by ATZin9_CG10050 and ATZin9_CG10490 and ATZin9_CG10600 and ATZin9_CG11110 and ATZin9_CG11120 and AtCg00130.
- H2O, water [chloroplast] + Adenosine 5-triphosphate [chloroplast] + 3 H+, proton [chloroplast] + 0.032 prot_G01581 [chloroplast] + 0.00463818 prot_G01605 [chloroplast] + 0.0328775 prot_G01612 [chloroplast] + 0.00481268 prot_G01700 [chloroplast] + 0.0162728 prot_G01708 [chloroplast] + 0.0149979 prot_P56759 [chloroplast] → Adenosine 5-diphosphate [chloroplast] + Orthophosphate [chloroplast] + 4 H+, proton [thylakoidLumen]. ATPase (reversible) (EC 3.6.3.14), encoded by ATZin9_CG10050 and ATZin9_CG10490 and ATZin9_CG10600 and ATZin9_CG11110 and ATZin9_CG11120 and AtCg00130.
- Adenosine 5-diphosphate [chloroplast] + Orthophosphate [chloroplast] + 4 H+, proton [thylakoidLumen] + 0.032 prot_G01588 [chloroplast] + 0.00463818 prot_G01605 [chloroplast] + 0.0328775 prot_G01612 [chloroplast] + 0.00481268 prot_G01693 [chloroplast] + 0.0162728 prot_G01708 [chloroplast] + 0.0149979 prot_P56759 [chloroplast] → H2O, water [chloroplast] + Adenosine 5-triphosphate [chloroplast] + 3 H+, proton [chloroplast]. ATPase (EC 3.6.3.14), encoded by ATZin9_CG10050 and ATZin9_CG10480 and ATZin9_CG10610 and ATZin9_CG11110 and ATZin9_CG11120 and AtCg00130.
- H2O, water [chloroplast] + Adenosine 5-triphosphate [chloroplast] + 3 H+, proton [chloroplast] + 0.032 prot_G01588 [chloroplast] + 0.00463818 prot_G01605 [chloroplast] + 0.0328775 prot_G01612 [chloroplast] + 0.00481268 prot_G01693 [chloroplast] + 0.0162728 prot_G01708 [chloroplast] + 0.0149979 prot_P56759 [chloroplast] → Adenosine 5-diphosphate [chloroplast] + Orthophosphate [chloroplast] + 4 H+, proton [thylakoidLumen]. ATPase (reversible) (EC 3.6.3.14), encoded by ATZin9_CG10050 and ATZin9_CG10480 and ATZin9_CG10610 and ATZin9_CG11110 and ATZin9_CG11120 and AtCg00130.
- Adenosine 5-diphosphate [chloroplast] + Orthophosphate [chloroplast] + 4 H+, proton [thylakoidLumen] + 0.0328775 prot_G01597 [chloroplast] + 0.00463818 prot_G01605 [chloroplast] + 0.00481268 prot_G01693 [chloroplast] + 0.0162728 prot_G01708 [chloroplast] + 0.032 prot_G01712 [chloroplast] + 0.0149979 prot_P56759 [chloroplast] → H2O, water [chloroplast] + Adenosine 5-triphosphate [chloroplast] + 3 H+, proton [chloroplast]. ATPase (EC 3.6.3.14), encoded by ATZin9_CG10480 and ATZin9_CG10740 and ATZin9_CG11110 and ATZin9_CG11120 and ATZin9_CG11130 and AtCg00130.
- H2O, water [chloroplast] + Adenosine 5-triphosphate [chloroplast] + 3 H+, proton [chloroplast] + 0.0328775 prot_G01597 [chloroplast] + 0.00463818 prot_G01605 [chloroplast] + 0.00481268 prot_G01693 [chloroplast] + 0.0162728 prot_G01708 [chloroplast] + 0.032 prot_G01712 [chloroplast] + 0.0149979 prot_P56759 [chloroplast] → Adenosine 5-diphosphate [chloroplast] + Orthophosphate [chloroplast] + 4 H+, proton [thylakoidLumen]. ATPase (reversible) (EC 3.6.3.14), encoded by ATZin9_CG10480 and ATZin9_CG10740 and ATZin9_CG11110 and ATZin9_CG11120 and ATZin9_CG11130 and AtCg00130.
- Adenosine 5-diphosphate [chloroplast] + Orthophosphate [chloroplast] + 4 H+, proton [thylakoidLumen] + 0.032 prot_G01581 [chloroplast] + 0.00463818 prot_G01605 [chloroplast] + 0.00481268 prot_G01693 [chloroplast] + 0.0328775 prot_G01704 [chloroplast] + 0.0162728 prot_G01708 [chloroplast] + 0.0149979 prot_P56759 [chloroplast] → H2O, water [chloroplast] + Adenosine 5-triphosphate [chloroplast] + 3 H+, proton [chloroplast]. ATPase (EC 3.6.3.14), encoded by ATZin9_CG10150 and ATZin9_CG10480 and ATZin9_CG10490 and ATZin9_CG11110 and ATZin9_CG11120 and AtCg00130.
- H2O, water [chloroplast] + Adenosine 5-triphosphate [chloroplast] + 3 H+, proton [chloroplast] + 0.032 prot_G01581 [chloroplast] + 0.00463818 prot_G01605 [chloroplast] + 0.00481268 prot_G01693 [chloroplast] + 0.0328775 prot_G01704 [chloroplast] + 0.0162728 prot_G01708 [chloroplast] + 0.0149979 prot_P56759 [chloroplast] → Adenosine 5-diphosphate [chloroplast] + Orthophosphate [chloroplast] + 4 H+, proton [thylakoidLumen]. ATPase (reversible) (EC 3.6.3.14), encoded by ATZin9_CG10150 and ATZin9_CG10480 and ATZin9_CG10490 and ATZin9_CG11110 and ATZin9_CG11120 and AtCg00130.
- Adenosine 5-diphosphate [chloroplast] + Orthophosphate [chloroplast] + 4 H+, proton [thylakoidLumen] + 0.00481268 prot_G01587 [chloroplast] + 0.0328775 prot_G01597 [chloroplast] + 0.00463818 prot_G01605 [chloroplast] + 0.0162728 prot_G01661 [chloroplast] + 0.032 prot_G01691 [chloroplast] + 0.0149979 prot_P56759 [chloroplast] → H2O, water [chloroplast] + Adenosine 5-triphosphate [chloroplast] + 3 H+, proton [chloroplast]. ATPase (EC 3.6.3.14), encoded by ATZin9_CG10160 and ATZin9_CG10270 and ATZin9_CG10660 and ATZin9_CG11120 and ATZin9_CG11130 and AtCg00130.
- H2O, water [chloroplast] + Adenosine 5-triphosphate [chloroplast] + 3 H+, proton [chloroplast] + 0.00481268 prot_G01587 [chloroplast] + 0.0328775 prot_G01597 [chloroplast] + 0.00463818 prot_G01605 [chloroplast] + 0.0162728 prot_G01661 [chloroplast] + 0.032 prot_G01691 [chloroplast] + 0.0149979 prot_P56759 [chloroplast] → Adenosine 5-diphosphate [chloroplast] + Orthophosphate [chloroplast] + 4 H+, proton [thylakoidLumen]. ATPase (reversible) (EC 3.6.3.14), encoded by ATZin9_CG10160 and ATZin9_CG10270 and ATZin9_CG10660 and ATZin9_CG11120 and ATZin9_CG11130 and AtCg00130.
- Adenosine 5-diphosphate [chloroplast] + Orthophosphate [chloroplast] + 4 H+, proton [thylakoidLumen] + 0.00481268 prot_G01576 [chloroplast] + 0.0328775 prot_G01597 [chloroplast] + 0.00463818 prot_G01605 [chloroplast] + 0.0162728 prot_G01661 [chloroplast] + 0.032 prot_G01696 [chloroplast] + 0.0149979 prot_P56759 [chloroplast] → H2O, water [chloroplast] + Adenosine 5-triphosphate [chloroplast] + 3 H+, proton [chloroplast]. ATPase (EC 3.6.3.14), encoded by ATZin9_CG10160 and ATZin9_CG10260 and ATZin9_CG10670 and ATZin9_CG11120 and ATZin9_CG11130 and AtCg00130.
- H2O, water [chloroplast] + Adenosine 5-triphosphate [chloroplast] + 3 H+, proton [chloroplast] + 0.00481268 prot_G01576 [chloroplast] + 0.0328775 prot_G01597 [chloroplast] + 0.00463818 prot_G01605 [chloroplast] + 0.0162728 prot_G01661 [chloroplast] + 0.032 prot_G01696 [chloroplast] + 0.0149979 prot_P56759 [chloroplast] → Adenosine 5-diphosphate [chloroplast] + Orthophosphate [chloroplast] + 4 H+, proton [thylakoidLumen]. ATPase (reversible) (EC 3.6.3.14), encoded by ATZin9_CG10160 and ATZin9_CG10260 and ATZin9_CG10670 and ATZin9_CG11120 and ATZin9_CG11130 and AtCg00130.
- Adenosine 5-diphosphate [chloroplast] + Orthophosphate [chloroplast] + 4 H+, proton [thylakoidLumen] + 0.00481268 prot_G01587 [chloroplast] + 0.00463818 prot_G01605 [chloroplast] + 0.032 prot_G01691 [chloroplast] + 0.0328775 prot_G01704 [chloroplast] + 0.0162728 prot_G01708 [chloroplast] + 0.0149979 prot_P56759 [chloroplast] → H2O, water [chloroplast] + Adenosine 5-triphosphate [chloroplast] + 3 H+, proton [chloroplast]. ATPase (EC 3.6.3.14), encoded by ATZin9_CG10150 and ATZin9_CG10270 and ATZin9_CG10660 and ATZin9_CG11110 and ATZin9_CG11120 and AtCg00130.
- H2O, water [chloroplast] + Adenosine 5-triphosphate [chloroplast] + 3 H+, proton [chloroplast] + 0.00481268 prot_G01587 [chloroplast] + 0.00463818 prot_G01605 [chloroplast] + 0.032 prot_G01691 [chloroplast] + 0.0328775 prot_G01704 [chloroplast] + 0.0162728 prot_G01708 [chloroplast] + 0.0149979 prot_P56759 [chloroplast] → Adenosine 5-diphosphate [chloroplast] + Orthophosphate [chloroplast] + 4 H+, proton [thylakoidLumen]. ATPase (reversible) (EC 3.6.3.14), encoded by ATZin9_CG10150 and ATZin9_CG10270 and ATZin9_CG10660 and ATZin9_CG11110 and ATZin9_CG11120 and AtCg00130.
- Adenosine 5-diphosphate [chloroplast] + Orthophosphate [chloroplast] + 4 H+, proton [thylakoidLumen] + 0.00481268 prot_G01576 [chloroplast] + 0.00463818 prot_G01605 [chloroplast] + 0.032 prot_G01696 [chloroplast] + 0.0328775 prot_G01704 [chloroplast] + 0.0162728 prot_G01708 [chloroplast] + 0.0149979 prot_P56759 [chloroplast] → H2O, water [chloroplast] + Adenosine 5-triphosphate [chloroplast] + 3 H+, proton [chloroplast]. ATPase (EC 3.6.3.14), encoded by ATZin9_CG10150 and ATZin9_CG10260 and ATZin9_CG10670 and ATZin9_CG11110 and ATZin9_CG11120 and AtCg00130.
- H2O, water [chloroplast] + Adenosine 5-triphosphate [chloroplast] + 3 H+, proton [chloroplast] + 0.00481268 prot_G01576 [chloroplast] + 0.00463818 prot_G01605 [chloroplast] + 0.032 prot_G01696 [chloroplast] + 0.0328775 prot_G01704 [chloroplast] + 0.0162728 prot_G01708 [chloroplast] + 0.0149979 prot_P56759 [chloroplast] → Adenosine 5-diphosphate [chloroplast] + Orthophosphate [chloroplast] + 4 H+, proton [thylakoidLumen]. ATPase (reversible) (EC 3.6.3.14), encoded by ATZin9_CG10150 and ATZin9_CG10260 and ATZin9_CG10670 and ATZin9_CG11110 and ATZin9_CG11120 and AtCg00130.
- Adenosine 5-diphosphate [chloroplast] + Orthophosphate [chloroplast] + 4 H+, proton [thylakoidLumen] + 0.0162728 prot_G01564 [chloroplast] + 0.0328775 prot_G01597 [chloroplast] + 0.00463818 prot_G01605 [chloroplast] + 0.00481268 prot_G01659 [chloroplast] + 0.032 prot_G01691 [chloroplast] + 0.0149979 prot_P56759 [chloroplast] → H2O, water [chloroplast] + Adenosine 5-triphosphate [chloroplast] + 3 H+, proton [chloroplast]. ATPase (EC 3.6.3.14), encoded by ATZin9_CG10060 and ATZin9_CG10270 and ATZin9_CG10730 and ATZin9_CG11120 and ATZin9_CG11130 and AtCg00130.
- H2O, water [chloroplast] + Adenosine 5-triphosphate [chloroplast] + 3 H+, proton [chloroplast] + 0.0162728 prot_G01564 [chloroplast] + 0.0328775 prot_G01597 [chloroplast] + 0.00463818 prot_G01605 [chloroplast] + 0.00481268 prot_G01659 [chloroplast] + 0.032 prot_G01691 [chloroplast] + 0.0149979 prot_P56759 [chloroplast] → Adenosine 5-diphosphate [chloroplast] + Orthophosphate [chloroplast] + 4 H+, proton [thylakoidLumen]. ATPase (reversible) (EC 3.6.3.14), encoded by ATZin9_CG10060 and ATZin9_CG10270 and ATZin9_CG10730 and ATZin9_CG11120 and ATZin9_CG11130 and AtCg00130.
- Adenosine 5-diphosphate [chloroplast] + Orthophosphate [chloroplast] + 4 H+, proton [thylakoidLumen] + 0.0162728 prot_G01564 [chloroplast] + 0.00481268 prot_G01576 [chloroplast] + 0.0328775 prot_G01597 [chloroplast] + 0.00463818 prot_G01605 [chloroplast] + 0.032 prot_G01712 [chloroplast] + 0.0149979 prot_P56759 [chloroplast] → H2O, water [chloroplast] + Adenosine 5-triphosphate [chloroplast] + 3 H+, proton [chloroplast]. ATPase (EC 3.6.3.14), encoded by ATZin9_CG10060 and ATZin9_CG10260 and ATZin9_CG10740 and ATZin9_CG11120 and ATZin9_CG11130 and AtCg00130.
- H2O, water [chloroplast] + Adenosine 5-triphosphate [chloroplast] + 3 H+, proton [chloroplast] + 0.0162728 prot_G01564 [chloroplast] + 0.00481268 prot_G01576 [chloroplast] + 0.0328775 prot_G01597 [chloroplast] + 0.00463818 prot_G01605 [chloroplast] + 0.032 prot_G01712 [chloroplast] + 0.0149979 prot_P56759 [chloroplast] → Adenosine 5-diphosphate [chloroplast] + Orthophosphate [chloroplast] + 4 H+, proton [thylakoidLumen]. ATPase (reversible) (EC 3.6.3.14), encoded by ATZin9_CG10060 and ATZin9_CG10260 and ATZin9_CG10740 and ATZin9_CG11120 and ATZin9_CG11130 and AtCg00130.
- Adenosine 5-diphosphate [chloroplast] + Orthophosphate [chloroplast] + 4 H+, proton [thylakoidLumen] + 0.0328775 prot_G01597 [chloroplast] + 0.00463818 prot_G01605 [chloroplast] + 0.0162728 prot_G01661 [chloroplast] + 0.032 prot_G01691 [chloroplast] + 0.00481268 prot_G01700 [chloroplast] + 0.0149979 prot_P56759 [chloroplast] → H2O, water [chloroplast] + Adenosine 5-triphosphate [chloroplast] + 3 H+, proton [chloroplast]. ATPase (EC 3.6.3.14), encoded by ATZin9_CG10160 and ATZin9_CG10270 and ATZin9_CG10600 and ATZin9_CG11120 and ATZin9_CG11130 and AtCg00130.
- H2O, water [chloroplast] + Adenosine 5-triphosphate [chloroplast] + 3 H+, proton [chloroplast] + 0.0328775 prot_G01597 [chloroplast] + 0.00463818 prot_G01605 [chloroplast] + 0.0162728 prot_G01661 [chloroplast] + 0.032 prot_G01691 [chloroplast] + 0.00481268 prot_G01700 [chloroplast] + 0.0149979 prot_P56759 [chloroplast] → Adenosine 5-diphosphate [chloroplast] + Orthophosphate [chloroplast] + 4 H+, proton [thylakoidLumen]. ATPase (reversible) (EC 3.6.3.14), encoded by ATZin9_CG10160 and ATZin9_CG10270 and ATZin9_CG10600 and ATZin9_CG11120 and ATZin9_CG11130 and AtCg00130.
- Adenosine 5-diphosphate [chloroplast] + Orthophosphate [chloroplast] + 4 H+, proton [thylakoidLumen] + 0.00481268 prot_G01576 [chloroplast] + 0.032 prot_G01588 [chloroplast] + 0.0328775 prot_G01597 [chloroplast] + 0.00463818 prot_G01605 [chloroplast] + 0.0162728 prot_G01661 [chloroplast] + 0.0149979 prot_P56759 [chloroplast] → H2O, water [chloroplast] + Adenosine 5-triphosphate [chloroplast] + 3 H+, proton [chloroplast]. ATPase (EC 3.6.3.14), encoded by ATZin9_CG10160 and ATZin9_CG10260 and ATZin9_CG10610 and ATZin9_CG11120 and ATZin9_CG11130 and AtCg00130.
- H2O, water [chloroplast] + Adenosine 5-triphosphate [chloroplast] + 3 H+, proton [chloroplast] + 0.00481268 prot_G01576 [chloroplast] + 0.032 prot_G01588 [chloroplast] + 0.0328775 prot_G01597 [chloroplast] + 0.00463818 prot_G01605 [chloroplast] + 0.0162728 prot_G01661 [chloroplast] + 0.0149979 prot_P56759 [chloroplast] → Adenosine 5-diphosphate [chloroplast] + Orthophosphate [chloroplast] + 4 H+, proton [thylakoidLumen]. ATPase (reversible) (EC 3.6.3.14), encoded by ATZin9_CG10160 and ATZin9_CG10260 and ATZin9_CG10610 and ATZin9_CG11120 and ATZin9_CG11130 and AtCg00130.
- Adenosine 5-diphosphate [chloroplast] + Orthophosphate [chloroplast] + 4 H+, proton [thylakoidLumen] + 0.0162728 prot_G01564 [chloroplast] + 0.032 prot_G01581 [chloroplast] + 0.0328775 prot_G01597 [chloroplast] + 0.00463818 prot_G01605 [chloroplast] + 0.00481268 prot_G01693 [chloroplast] + 0.0149979 prot_P56759 [chloroplast] → H2O, water [chloroplast] + Adenosine 5-triphosphate [chloroplast] + 3 H+, proton [chloroplast]. ATPase (EC 3.6.3.14), encoded by ATZin9_CG10060 and ATZin9_CG10480 and ATZin9_CG10490 and ATZin9_CG11120 and ATZin9_CG11130 and AtCg00130.
- H2O, water [chloroplast] + Adenosine 5-triphosphate [chloroplast] + 3 H+, proton [chloroplast] + 0.0162728 prot_G01564 [chloroplast] + 0.032 prot_G01581 [chloroplast] + 0.0328775 prot_G01597 [chloroplast] + 0.00463818 prot_G01605 [chloroplast] + 0.00481268 prot_G01693 [chloroplast] + 0.0149979 prot_P56759 [chloroplast] → Adenosine 5-diphosphate [chloroplast] + Orthophosphate [chloroplast] + 4 H+, proton [thylakoidLumen]. ATPase (reversible) (EC 3.6.3.14), encoded by ATZin9_CG10060 and ATZin9_CG10480 and ATZin9_CG10490 and ATZin9_CG11120 and ATZin9_CG11130 and AtCg00130.
- H2O, water + Adenosine 5-triphosphate + 0.331164 prot_G00394 + 0.324491 prot_G01208 → Adenosine 5-diphosphate + Orthophosphate + H+, proton in the chloroplast. ATP phosphohydrolase (EC 3.6.1.5, 3.6.1.8, 3.6.1.15, 3.6.1.-, 7.1.2.2), encoded by ATZin9_1G28430 and ATZin9_5G64330.
- 6 H+, proton [chloroplast] + 2 Reduced ferredoxin [chloroplast] + Plastoquinone-9 [chloroplast] + 0.0342423 prot_G01641 [chloroplast] → 4 H+, proton [thylakoidLumen] + 2 Oxidized ferredoxin [chloroplast] + Plastoquinol-9 [chloroplast]. ferredoxin---quinone oxidoreductase (H+-translocating); NDH-1L complex; 7.1.1.10 (EC 7.1.1.-), encoded by ATZin9_CG10240. 10.7554/eLife.49305
- Oxidized ferredoxin + Photon + Reduced plastocyanin + 0.00779213 prot_G00096 + 0.010178 prot_G00100 + 0.00905254 prot_G00117 + 0.00908125 prot_G00175 + 0.0133628 prot_G00179 + 0.0144818 prot_G00235 + 0.00900086 prot_G00491 + 0.0110078 prot_G00597 + 0.0137037 prot_G01038 + 0.0110085 prot_G01327 + 0.0984317 prot_G01658 + 0.00296727 prot_P56768 + 0.00359532 prot_P56769 + 0.00648722 prot_P62090 → Reduced ferredoxin + Oxidized plastocyanin in the chloroplast. photosystem I (EC 1.97.1.12), encoded by ATZin9_CG10220 and AtCg00510 and AtCg00630 and AtCg01060 and ATZin9_1G12020 and ATZin9_1G17210 and ATZin9_1G36990 and ATZin9_1G37890 and ATZin9_1G47310 and ATZin9_1G49840 and ATZin9_2G21340 and ATZin9_2G46810 and ATZin9_4G20440 and ATZin9_5G62090.
- 6 H+, proton [chloroplast] + 2 Reduced ferredoxin [chloroplast] + Plastoquinone-9 [chloroplast] + 2.06345 prot_G01643 [chloroplast] → 4 H+, proton [thylakoidLumen] + 2 Oxidized ferredoxin [chloroplast] + Plastoquinol-9 [chloroplast]. ferredoxin---quinone oxidoreductase (H+-translocating); NDH-1L complex; 7.1.1.10 (EC 7.1.1.-), encoded by ATZin9_CG11480. 10.7554/eLife.49305
- Oxidized ferredoxin + Photon + Reduced plastocyanin + 0.00779213 prot_G00096 + 0.010178 prot_G00100 + 0.00905254 prot_G00117 + 0.00908125 prot_G00175 + 0.0144818 prot_G00235 + 0.00900086 prot_G00491 + 0.0110078 prot_G00597 + 0.0137037 prot_G01038 + 0.0135128 prot_G01056 + 0.0110085 prot_G01327 + 0.0984317 prot_G01658 + 0.00296727 prot_P56768 + 0.00359532 prot_P56769 + 0.00648722 prot_P62090 → Reduced ferredoxin + Oxidized plastocyanin in the chloroplast. photosystem I (EC 1.97.1.12), encoded by ATZin9_CG10220 and AtCg00510 and AtCg00630 and AtCg01060 and ATZin9_1G17210 and ATZin9_1G36990 and ATZin9_1G37890 and ATZin9_1G47310 and ATZin9_1G49840 and ATZin9_2G21340 and ATZin9_2G46810 and ATZin9_4G13660 and ATZin9_4G20440 and ATZin9_5G62090.
- 6 H+, proton [chloroplast] + 2 Reduced ferredoxin [chloroplast] + Plastoquinone-9 [chloroplast] + 9.30065 prot_G01571 [chloroplast] → 4 H+, proton [thylakoidLumen] + 2 Oxidized ferredoxin [chloroplast] + Plastoquinol-9 [chloroplast]. ferredoxin---quinone oxidoreductase (H+-translocating); NDH-1L complex; 7.1.1.10 (EC 7.1.1.-), encoded by ATZin9_CG11530. 10.7554/eLife.49305
- Oxidized ferredoxin + Photon + Reduced plastocyanin + 0.00779213 prot_G00096 + 0.010178 prot_G00100 + 0.00905254 prot_G00117 + 0.00908125 prot_G00175 + 0.0144818 prot_G00235 + 0.00900086 prot_G00491 + 0.0110078 prot_G00597 + 0.0137037 prot_G01038 + 0.0135128 prot_G01056 + 0.0110085 prot_G01327 + 0.0984317 prot_G01676 + 0.00296727 prot_P56768 + 0.00359532 prot_P56769 + 0.00648722 prot_P62090 → Reduced ferredoxin + Oxidized plastocyanin in the chloroplast. photosystem I (EC 1.97.1.12), encoded by ATZin9_CG10460 and AtCg00510 and AtCg00630 and AtCg01060 and ATZin9_1G17210 and ATZin9_1G36990 and ATZin9_1G37890 and ATZin9_1G47310 and ATZin9_1G49840 and ATZin9_2G21340 and ATZin9_2G46810 and ATZin9_4G13660 and ATZin9_4G20440 and ATZin9_5G62090.
- 6 H+, proton [chloroplast] + 2 Reduced ferredoxin [chloroplast] + Plastoquinone-9 [chloroplast] + 1.99597 prot_G00026 [chloroplast] → 4 H+, proton [thylakoidLumen] + 2 Oxidized ferredoxin [chloroplast] + Plastoquinol-9 [chloroplast]. ferredoxin---quinone oxidoreductase (H+-translocating); NDH-1L complex; 7.1.1.10 (EC 7.1.1.-), encoded by ATZin9_1G22930. 10.7554/eLife.49305
- Oxidized ferredoxin + Photon + Reduced plastocyanin + 0.00779213 prot_G00096 + 0.010178 prot_G00100 + 0.00905254 prot_G00117 + 0.00908125 prot_G00175 + 0.0144818 prot_G00235 + 0.00900086 prot_G00491 + 0.0110078 prot_G00597 + 0.0137037 prot_G01038 + 0.0135128 prot_G01056 + 0.0110085 prot_G01327 + 0.0984317 prot_G01618 + 0.00296727 prot_P56768 + 0.00359532 prot_P56769 + 0.00648722 prot_P62090 → Reduced ferredoxin + Oxidized plastocyanin in the chloroplast. photosystem I (EC 1.97.1.12), encoded by ATZin9_CG10570 and AtCg00510 and AtCg00630 and AtCg01060 and ATZin9_1G17210 and ATZin9_1G36990 and ATZin9_1G37890 and ATZin9_1G47310 and ATZin9_1G49840 and ATZin9_2G21340 and ATZin9_2G46810 and ATZin9_4G13660 and ATZin9_4G20440 and ATZin9_5G62090.
- 6 H+, proton [chloroplast] + 2 Reduced ferredoxin [chloroplast] + Plastoquinone-9 [chloroplast] + 4.99258 prot_G00139 [chloroplast] → 4 H+, proton [thylakoidLumen] + 2 Oxidized ferredoxin [chloroplast] + Plastoquinol-9 [chloroplast]. ferredoxin---quinone oxidoreductase (H+-translocating); NDH-1L complex; 7.1.1.10 (EC 7.1.1.-), encoded by ATZin9_1G24730. 10.7554/eLife.49305
- Oxidized ferredoxin + Photon + Reduced plastocyanin + 0.00779213 prot_G00096 + 0.010178 prot_G00100 + 0.00905254 prot_G00117 + 0.0133628 prot_G00179 + 0.0144818 prot_G00235 + 0.0110078 prot_G00597 + 0.00904034 prot_G00842 + 0.0137037 prot_G01038 + 0.00885587 prot_G01120 + 0.0110085 prot_G01327 + 0.0984317 prot_G01658 + 0.00296727 prot_P56768 + 0.00359532 prot_P56769 + 0.00648722 prot_P62090 → Reduced ferredoxin + Oxidized plastocyanin in the chloroplast. photosystem I (EC 1.97.1.12), encoded by ATZin9_CG10220 and AtCg00510 and AtCg00630 and AtCg01060 and ATZin9_1G12020 and ATZin9_1G17210 and ATZin9_1G36990 and ATZin9_1G37890 and ATZin9_1G49840 and ATZin9_2G46810 and ATZin9_3G25330 and ATZin9_4G20440 and ATZin9_4G36360 and ATZin9_5G62090.
- 6 H+, proton [chloroplast] + 2 Reduced ferredoxin [chloroplast] + Plastoquinone-9 [chloroplast] + 16.6114 prot_G00286 [chloroplast] → 4 H+, proton [thylakoidLumen] + 2 Oxidized ferredoxin [chloroplast] + Plastoquinol-9 [chloroplast]. ferredoxin---quinone oxidoreductase (H+-translocating); NDH-1L complex; 7.1.1.10 (EC 7.1.1.-), encoded by ATZin9_1G27270. 10.7554/eLife.49305
- Oxidized ferredoxin + Photon + Reduced plastocyanin + 0.00779213 prot_G00096 + 0.010178 prot_G00100 + 0.00905254 prot_G00117 + 0.0133628 prot_G00179 + 0.0144818 prot_G00235 + 0.0110078 prot_G00597 + 0.00904034 prot_G00842 + 0.0137037 prot_G01038 + 0.00885587 prot_G01120 + 0.0110085 prot_G01327 + 0.0984317 prot_G01676 + 0.00296727 prot_P56768 + 0.00359532 prot_P56769 + 0.00648722 prot_P62090 → Reduced ferredoxin + Oxidized plastocyanin in the chloroplast. photosystem I (EC 1.97.1.12), encoded by ATZin9_CG10460 and AtCg00510 and AtCg00630 and AtCg01060 and ATZin9_1G12020 and ATZin9_1G17210 and ATZin9_1G36990 and ATZin9_1G37890 and ATZin9_1G49840 and ATZin9_2G46810 and ATZin9_3G25330 and ATZin9_4G20440 and ATZin9_4G36360 and ATZin9_5G62090.